Lactobacillus sakei strain J54 (Tjmoutinho/Lactobacillus): Folate biosynthesis
Organism: Latilactobacillus sakei
9 reactions and 7 genes.
The model file names no subsystems; reactions are grouped by the subsystem or pathway that their identifiers have in BiGG, VMH, KEGG or MetaCyc, so a group may be only a fragment of its pathway.

1. ATP:2-amino-4-hydroxy-6-hydroxymethyl-7,8-dihydropteridine 6'-pyrophosphotransferase (rxn02503_c), EC 2.7.6.3
   ATP + 6-hydroxymethyl dihydropterin <=> AMP + H+ + 2-Amino-4-hydroxy-6-hydroxymethyl-7-8-dihydropteridinediphosphate  (cytosol)
   Genes: 1599__SBML_DOTGSBML_DOT__peg_._1149

2. 2-amino-4-hydroxy-6-hydroxymethyl-7,8-dihydropteridine-diphosphate:4-aminobenzoate 2-amino-4-hydroxydihydropteridine-6-methenyltransferase (rxn02201_c), EC 2.5.1.15
   ABEE + 2-Amino-4-hydroxy-6-hydroxymethyl-7-8-dihydropteridinediphosphate => PPi + H+ + Dihydropteroate  (cytosol)
   Genes: 1599__SBML_DOTGSBML_DOT__peg_._1146

3. 2-amino-4-hydroxy-6-hydroxymethyl-7,8-dihydropteridine:4-aminobenzoate 2-amino-4-hydroxydihydropteridine-6-methenyltransferase (rxn02200_c), EC 2.5.1.15
   ABEE + 6-hydroxymethyl dihydropterin <=> H2O + Dihydropteroate  (cytosol)
   Genes: 1599__SBML_DOTGSBML_DOT__peg_._1146

4. 7,8-dihydropteroate:L-glutamate ligase (ADP-forming) (rxn01603_c), EC 6.3.2.12, 6.3.2.17
   ATP + L-Glutamate + Dihydropteroate => ADP + Phosphate + H+ + Dihydrofolate  (cytosol)
   Genes: (1599__SBML_DOTGSBML_DOT__peg_._1147 or 1599__SBML_DOTGSBML_DOT__peg_._901) and (1599__SBML_DOTGSBML_DOT__peg_._1147 or 1599__SBML_DOTGSBML_DOT__peg_._901)

5. GTP 8,9-hydrolase (rxn00302_c), EC 3.5.4.16
   H2O + GTP => Formamidopyrimidine nucleoside triphosphate  (cytosol)
   Genes: 1599__SBML_DOTGSBML_DOT__peg_._1148 or (1599__SBML_DOTGSBML_DOT__peg_._1743 or 1599__SBML_DOTGSBML_DOT__peg_._88)

6. formamidopyrimidine nucleoside triphosphate amidohydrolase (rxn03419_c), EC 3.5.4.16
   H2O + Formamidopyrimidine nucleoside triphosphate <=> Formate + H+ + 2,5-Diaminopyrimidine nucleoside triphosphate  (cytosol)
   Genes: 1599__SBML_DOTGSBML_DOT__peg_._1148 or (1599__SBML_DOTGSBML_DOT__peg_._1743 or 1599__SBML_DOTGSBML_DOT__peg_._88)

7. 2,5-Diaminopyrimidine nucleoside triphosphate mutase (rxn03421_c), EC 3.5.4.16
   2,5-Diaminopyrimidine nucleoside triphosphate <=> 2,5-Diamino-6-(5'-triphosphoryl-3',4'-trihydroxy-2'-oxopentyl)- amino-4-oxopyrimidine  (cytosol)
   Genes: 1599__SBML_DOTGSBML_DOT__peg_._1148 or (1599__SBML_DOTGSBML_DOT__peg_._1743 or 1599__SBML_DOTGSBML_DOT__peg_._88)

8. 2-Amino-4-hydroxy-6-(erythro-1,2,3-trihydroxypropyl) dihydropteridine triphosphate hydrolase (rxn03174_c), EC 3.5.4.16
   2,5-Diamino-6-(5'-triphosphoryl-3',4'-trihydroxy-2'-oxopentyl)- amino-4-oxopyrimidine => H2O + 7,8-Dihydroneopterin 3'-triphosphate  (cytosol)
   Genes: 1599__SBML_DOTGSBML_DOT__peg_._1148 or (1599__SBML_DOTGSBML_DOT__peg_._1743 or 1599__SBML_DOTGSBML_DOT__peg_._88)

9. Tetrahydrofolate:L-glutamate gamma-ligase (ADP-forming) (rxn00689_c), EC 6.3.2.17
   ATP + L-Glutamate + Tetrahydrofolate => ADP + Phosphate + H+ + THF-L-glutamate  (cytosol)
   Genes: (1599__SBML_DOTGSBML_DOT__peg_._1147 or 1599__SBML_DOTGSBML_DOT__peg_._901) and (1599__SBML_DOTGSBML_DOT__peg_._1147 or 1599__SBML_DOTGSBML_DOT__peg_._901)